Pathway: Metabolic pathways - Jeotgalibaca porci (part 1 of 4)
KEGG pathway jpo01100
Organism: Jeotgalibaca porci (Prokaryotes > Bacteria > Bacilli > Jeotgalibaca)
Genes are placed on KEGG's reference pathway by orthology. The organism may not use every step.
Class: Pathway map

Fatty acid biosynthesis, elongation (module M00083, complete in this genome)
1) Acetyl-[acyl-carrier protein] + Malonyl-[acyl-carrier protein] <=> Acetoacetyl-[acp]. Acetyl-[acyl-carrier protein] + Malonyl-[acyl-carrier protein] <=> Acetoacetyl-[acp] + CO2 + Acyl-carrier protein (R04355, EC 2.3.1.179). Catalysed by 3-oxoacyl-[acyl-carrier-protein] synthase II: fabF (G7058_00335).
2) Acetoacetyl-[acp] <=> (3R)-3-Hydroxybutanoyl-[acyl-carrier protein]. (3R)-3-Hydroxybutanoyl-[acyl-carrier protein] + NADP+ <=> Acetoacetyl-[acp] + NADPH + H+ (R04533, EC 1.1.1.100). Catalysed by 3-oxoacyl-[acyl-carrier protein] reductase: fabG (G7058_00330), G7058_09815, G7058_10925.
3) (3R)-3-Hydroxybutanoyl-[acyl-carrier protein] <=> But-2-enoyl-[acyl-carrier protein]. (3R)-3-Hydroxybutanoyl-[acyl-carrier protein] <=> But-2-enoyl-[acyl-carrier protein] + H2O (R04428, EC 4.2.1.59). Catalysed by 3-hydroxyacyl-[acyl-carrier-protein] dehydratase: fabZ (G7058_00345).
4) But-2-enoyl-[acyl-carrier protein] <=> Butyryl-[acp]. Butyryl-[acp] + NAD+ <=> But-2-enoyl-[acyl-carrier protein] + NADH + H+ (R04429, EC 1.3.1.9). Catalysed by enoyl-[acyl-carrier protein] reductase / trans-2-enoyl-CoA reductase (NAD+): G7058_07535; enoyl-[acyl-carrier protein] reductase II: fabK (G7058_00320), G7058_07540.
5) Butyryl-[acp] + Malonyl-[acyl-carrier protein] <=> 3-Oxohexanoyl-[acp]. Butyryl-[acp] + Malonyl-[acyl-carrier protein] <=> 3-Oxohexanoyl-[acp] + CO2 + Acyl-carrier protein (R04952, EC 2.3.1.179). Catalysed by 3-oxoacyl-[acyl-carrier-protein] synthase II: fabF.
6) 3-Oxohexanoyl-[acp] <=> (3R)-3-Hydroxyhexanoyl-[acyl-carrier protein]. (3R)-3-Hydroxyhexanoyl-[acyl-carrier protein] + NADP+ <=> 3-Oxohexanoyl-[acp] + NADPH + H+ (R04953, EC 1.1.1.100). Catalysed by 3-oxoacyl-[acyl-carrier protein] reductase: fabG, G7058_09815, G7058_10925.
7) (3R)-3-Hydroxyhexanoyl-[acyl-carrier protein] <=> trans-Hex-2-enoyl-[acp]. (3R)-3-Hydroxyhexanoyl-[acyl-carrier protein] <=> trans-Hex-2-enoyl-[acp] + H2O (R04954, EC 4.2.1.59). Catalysed by 3-hydroxyacyl-[acyl-carrier-protein] dehydratase: fabZ.
8) trans-Hex-2-enoyl-[acp] <=> Hexanoyl-[acp]. Hexanoyl-[acp] + NAD+ <=> trans-Hex-2-enoyl-[acp] + NADH + H+ (R04955, EC 1.3.1.9). Catalysed by enoyl-[acyl-carrier protein] reductase / trans-2-enoyl-CoA reductase (NAD+): G7058_07535; enoyl-[acyl-carrier protein] reductase II: fabK, G7058_07540.
9) Hexanoyl-[acp] + Malonyl-[acyl-carrier protein] <=> 3-Oxooctanoyl-[acp]. Hexanoyl-[acp] + Malonyl-[acyl-carrier protein] <=> 3-Oxooctanoyl-[acp] + CO2 + Acyl-carrier protein (R04957, EC 2.3.1.179). Catalysed by 3-oxoacyl-[acyl-carrier-protein] synthase II: fabF.
10) 3-Oxooctanoyl-[acp] <=> (3R)-3-Hydroxyoctanoyl-[acyl-carrier protein]. (3R)-3-Hydroxyoctanoyl-[acyl-carrier protein] + NADP+ <=> 3-Oxooctanoyl-[acp] + NADPH + H+ (R04536, EC 1.1.1.100). Catalysed by 3-oxoacyl-[acyl-carrier protein] reductase: fabG, G7058_09815, G7058_10925.
11) (3R)-3-Hydroxyoctanoyl-[acyl-carrier protein] <=> trans-Oct-2-enoyl-[acp]. (3R)-3-Hydroxyoctanoyl-[acyl-carrier protein] <=> trans-Oct-2-enoyl-[acp] + H2O (R04537, EC 4.2.1.59). Catalysed by 3-hydroxyacyl-[acyl-carrier-protein] dehydratase: fabZ.
12) trans-Oct-2-enoyl-[acp] <=> Octanoyl-[acp]. Octanoyl-[acp] + NAD+ <=> trans-Oct-2-enoyl-[acp] + NADH + H+ (R04958, EC 1.3.1.9). Catalysed by enoyl-[acyl-carrier protein] reductase / trans-2-enoyl-CoA reductase (NAD+): G7058_07535; enoyl-[acyl-carrier protein] reductase II: fabK, G7058_07540.
13) Octanoyl-[acp] + Malonyl-[acyl-carrier protein] <=> 3-Oxodecanoyl-[acp]. Octanoyl-[acp] + Malonyl-[acyl-carrier protein] <=> 3-Oxodecanoyl-[acp] + CO2 + Acyl-carrier protein (R04960, EC 2.3.1.179). Catalysed by 3-oxoacyl-[acyl-carrier-protein] synthase II: fabF.
14) 3-Oxodecanoyl-[acp] <=> (3R)-3-Hydroxydecanoyl-[acyl-carrier protein]. (3R)-3-Hydroxydecanoyl-[acyl-carrier protein] + NADP+ <=> 3-Oxodecanoyl-[acp] + NADPH (R04534, EC 1.1.1.100). Catalysed by 3-oxoacyl-[acyl-carrier protein] reductase: fabG, G7058_09815, G7058_10925.
15) (3R)-3-Hydroxydecanoyl-[acyl-carrier protein] <=> trans-Dec-2-enoyl-[acp]. (3R)-3-Hydroxydecanoyl-[acyl-carrier protein] <=> trans-Dec-2-enoyl-[acp] + H2O (R04535, EC 4.2.1.59). Catalysed by 3-hydroxyacyl-[acyl-carrier-protein] dehydratase: fabZ.
16) trans-Dec-2-enoyl-[acp] <=> Decanoyl-[acp]. Decanoyl-[acp] + NAD+ <=> trans-Dec-2-enoyl-[acp] + NADH + H+ (R04961, EC 1.3.1.9). Catalysed by enoyl-[acyl-carrier protein] reductase / trans-2-enoyl-CoA reductase (NAD+): G7058_07535; enoyl-[acyl-carrier protein] reductase II: fabK, G7058_07540.
17) Decanoyl-[acp] + Malonyl-[acyl-carrier protein] <=> 3-Oxododecanoyl-[acp]. Decanoyl-[acp] + Malonyl-[acyl-carrier protein] <=> 3-Oxododecanoyl-[acp] + CO2 + Acyl-carrier protein (R04963, EC 2.3.1.179). Catalysed by 3-oxoacyl-[acyl-carrier-protein] synthase II: fabF.
18) 3-Oxododecanoyl-[acp] <=> (3R)-3-Hydroxydodecanoyl-[acyl-carrier protein]. (3R)-3-Hydroxydodecanoyl-[acyl-carrier protein] + NADP+ <=> 3-Oxododecanoyl-[acp] + NADPH + H+ (R04964, EC 1.1.1.100). Catalysed by 3-oxoacyl-[acyl-carrier protein] reductase: fabG, G7058_09815, G7058_10925.
19) (3R)-3-Hydroxydodecanoyl-[acyl-carrier protein] <=> trans-Dodec-2-enoyl-[acp]. (3R)-3-Hydroxydodecanoyl-[acyl-carrier protein] <=> trans-Dodec-2-enoyl-[acp] + H2O (R04965, EC 4.2.1.59). Catalysed by 3-hydroxyacyl-[acyl-carrier-protein] dehydratase: fabZ.
20) trans-Dodec-2-enoyl-[acp] <=> Dodecanoyl-[acyl-carrier protein]. Dodecanoyl-[acyl-carrier protein] + NAD+ <=> trans-Dodec-2-enoyl-[acp] + NADH + H+ (R04724, EC 1.3.1.9). Catalysed by enoyl-[acyl-carrier protein] reductase / trans-2-enoyl-CoA reductase (NAD+): G7058_07535; enoyl-[acyl-carrier protein] reductase II: fabK, G7058_07540.
21) Dodecanoyl-[acyl-carrier protein] + Malonyl-[acyl-carrier protein] <=> 3-Oxotetradecanoyl-[acp]. Dodecanoyl-[acyl-carrier protein] + Malonyl-[acyl-carrier protein] <=> 3-Oxotetradecanoyl-[acp] + CO2 + Acyl-carrier protein (R04726, EC 2.3.1.179). Catalysed by 3-oxoacyl-[acyl-carrier-protein] synthase II: fabF.
22) 3-Oxotetradecanoyl-[acp] <=> (3R)-3-Hydroxytetradecanoyl-[acyl-carrier protein]. (3R)-3-Hydroxytetradecanoyl-[acyl-carrier protein] + NADP+ <=> 3-Oxotetradecanoyl-[acp] + NADPH + H+ (R04566, EC 1.1.1.100). Catalysed by 3-oxoacyl-[acyl-carrier protein] reductase: fabG, G7058_09815, G7058_10925.
23) (3R)-3-Hydroxytetradecanoyl-[acyl-carrier protein] <=> trans-Tetradec-2-enoyl-[acp]. (3R)-3-Hydroxytetradecanoyl-[acyl-carrier protein] <=> trans-Tetradec-2-enoyl-[acp] + H2O (R04568, EC 4.2.1.59). Catalysed by 3-hydroxyacyl-[acyl-carrier-protein] dehydratase: fabZ.
24) trans-Tetradec-2-enoyl-[acp] <=> Tetradecanoyl-[acp]. Tetradecanoyl-[acp] + NAD+ <=> trans-Tetradec-2-enoyl-[acp] + NADH + H+ (R04966, EC 1.3.1.9). Catalysed by enoyl-[acyl-carrier protein] reductase / trans-2-enoyl-CoA reductase (NAD+): G7058_07535; enoyl-[acyl-carrier protein] reductase II: fabK, G7058_07540.
25) Tetradecanoyl-[acp] + Malonyl-[acyl-carrier protein] <=> 3-Oxohexadecanoyl-[acp]. Tetradecanoyl-[acp] + Malonyl-[acyl-carrier protein] <=> 3-Oxohexadecanoyl-[acp] + CO2 + Acyl-carrier protein (R04968, EC 2.3.1.179). Catalysed by 3-oxoacyl-[acyl-carrier-protein] synthase II: fabF.
26) 3-Oxohexadecanoyl-[acp] <=> (3R)-3-Hydroxypalmitoyl-[acyl-carrier protein]. (3R)-3-Hydroxypalmitoyl-[acyl-carrier protein] + NADP+ <=> 3-Oxohexadecanoyl-[acp] + NADPH + H+ (R04543, EC 1.1.1.100). Catalysed by 3-oxoacyl-[acyl-carrier protein] reductase: fabG, G7058_09815, G7058_10925.
27) (3R)-3-Hydroxypalmitoyl-[acyl-carrier protein] <=> trans-Hexadec-2-enoyl-[acp]. (3R)-3-Hydroxypalmitoyl-[acyl-carrier protein] <=> trans-Hexadec-2-enoyl-[acp] + H2O (R04544, EC 4.2.1.59). Catalysed by 3-hydroxyacyl-[acyl-carrier-protein] dehydratase: fabZ.
28) trans-Hexadec-2-enoyl-[acp] <=> Hexadecanoyl-[acp]. Hexadecanoyl-[acp] + NAD+ <=> trans-Hexadec-2-enoyl-[acp] + NADH + H+ (R04969, EC 1.3.1.9). Catalysed by enoyl-[acyl-carrier protein] reductase / trans-2-enoyl-CoA reductase (NAD+): G7058_07535; enoyl-[acyl-carrier protein] reductase II: fabK, G7058_07540.

Lysine biosynthesis, DAP dehydrogenase pathway, aspartate => lysine (module M00526, complete in this genome)
1) L-Aspartate <=> 4-Phospho-L-aspartate. ATP + L-Aspartate <=> ADP + 4-Phospho-L-aspartate (R00480, EC 2.7.2.4). Catalysed by aspartate kinase: G7058_01995.
2) 4-Phospho-L-aspartate <=> L-Aspartate 4-semialdehyde. L-Aspartate 4-semialdehyde + Orthophosphate + NADP+ <=> 4-Phospho-L-aspartate + NADPH + H+ (R02291, EC 1.2.1.11). Catalysed by aspartate-semialdehyde dehydrogenase: G7058_02235.
3) L-Aspartate 4-semialdehyde <=> (2S,4S)-4-Hydroxy-2,3,4,5-tetrahydrodipicolinate. L-Aspartate 4-semialdehyde + Pyruvate <=> (2S,4S)-4-Hydroxy-2,3,4,5-tetrahydrodipicolinate + H2O (R10147, EC 4.3.3.7). Catalysed by 4-hydroxy-tetrahydrodipicolinate synthase: G7058_06015.
4) (2S,4S)-4-Hydroxy-2,3,4,5-tetrahydrodipicolinate <=> 2,3,4,5-Tetrahydrodipicolinate. 2,3,4,5-Tetrahydrodipicolinate + NAD+ + H2O <=> (2S,4S)-4-Hydroxy-2,3,4,5-tetrahydrodipicolinate + NADH + H+ (R04198, EC 1.17.1.8). Catalysed by 4-hydroxy-tetrahydrodipicolinate reductase: G7058_06010. Alternatively: 2,3,4,5-Tetrahydrodipicolinate + NADP+ + H2O <=> (2S,4S)-4-Hydroxy-2,3,4,5-tetrahydrodipicolinate + NADPH + H+ (R04199, EC 1.17.1.8). Catalysed by 4-hydroxy-tetrahydrodipicolinate reductase: G7058_06010.
5) 2,3,4,5-Tetrahydrodipicolinate <=> L-2-Amino-6-oxoheptanedioate. L-2-Amino-6-oxoheptanedioate <=> 2,3,4,5-Tetrahydrodipicolinate + H2O (R04336). Non-enzymatic.
6) L-2-Amino-6-oxoheptanedioate <=> meso-2,6-Diaminoheptanedioate. meso-2,6-Diaminoheptanedioate + NADP+ + H2O <=> L-2-Amino-6-oxoheptanedioate + Ammonia + NADPH + H+ (R02755, EC 1.4.1.16). Catalysed by diaminopimelate dehydrogenase: G7058_05260.
7) meso-2,6-Diaminoheptanedioate <=> L-Lysine. meso-2,6-Diaminoheptanedioate <=> L-Lysine + CO2 (R00451, EC 4.1.1.20). Catalysed by diaminopimelate decarboxylase: lysA (G7058_06020).

UDP-MurNAc biosynthesis, Fru-6P => UDP-MurNAc (module M00995, complete in this genome)
1) D-Fructose 6-phosphate <=> D-Glucosamine 6-phosphate. L-Glutamine + D-Fructose 6-phosphate <=> L-Glutamate + D-Glucosamine 6-phosphate (R00768, EC 2.6.1.16). Catalysed by glutamine---fructose-6-phosphate transaminase (isomerizing): glmS (G7058_05305).
2) D-Glucosamine 6-phosphate <=> alpha-D-Glucosamine 1-phosphate. alpha-D-Glucosamine 1-phosphate <=> D-Glucosamine 6-phosphate (R02060, EC 5.4.2.10). Catalysed by phosphoglucosamine mutase: G7058_05315.
3) alpha-D-Glucosamine 1-phosphate <=> N-Acetyl-alpha-D-glucosamine 1-phosphate. Acetyl-CoA + alpha-D-Glucosamine 1-phosphate <=> CoA + N-Acetyl-alpha-D-glucosamine 1-phosphate (R05332, EC 2.3.1.157). Catalysed by bifunctional UDP-N-acetylglucosamine pyrophosphorylase / glucosamine-1-phosphate N-acetyltransferase: glmU (G7058_08355).
4) N-Acetyl-alpha-D-glucosamine 1-phosphate <=> UDP-N-acetyl-alpha-D-glucosamine. UTP + N-Acetyl-alpha-D-glucosamine 1-phosphate <=> Diphosphate + UDP-N-acetyl-alpha-D-glucosamine (R00416, EC 2.7.7.23). Catalysed by bifunctional UDP-N-acetylglucosamine pyrophosphorylase / glucosamine-1-phosphate N-acetyltransferase: glmU.
5) UDP-N-acetyl-alpha-D-glucosamine <=> UDP-N-acetyl-3-(1-carboxyvinyl)-D-glucosamine. Phosphoenolpyruvate + UDP-N-acetyl-alpha-D-glucosamine <=> UDP-N-acetyl-3-(1-carboxyvinyl)-D-glucosamine + Orthophosphate (R00660, EC 2.5.1.7). Catalysed by UDP-N-acetylglucosamine 1-carboxyvinyltransferase: murA (G7058_01860), G7058_06980.
6) UDP-N-acetyl-3-(1-carboxyvinyl)-D-glucosamine <=> UDP-N-acetylmuramate. UDP-N-acetylmuramate + NAD+ <=> UDP-N-acetyl-3-(1-carboxyvinyl)-D-glucosamine + NADH + H+ (R03191, EC 1.3.1.98). Catalysed by UDP-N-acetylmuramate dehydrogenase: murB (G7058_09940). Alternatively: UDP-N-acetylmuramate + NADP+ <=> UDP-N-acetyl-3-(1-carboxyvinyl)-D-glucosamine + NADPH + H+ (R03192, EC 1.3.1.98). Catalysed by UDP-N-acetylmuramate dehydrogenase: murB.

Glycolysis, core module involving three-carbon compounds (module M00002, complete in this genome)
1) Glycerone phosphate <=> D-Glyceraldehyde 3-phosphate. D-Glyceraldehyde 3-phosphate <=> Glycerone phosphate (R01015, EC 5.3.1.1). Catalysed by triosephosphate isomerase (TIM): G7058_01820.
2) D-Glyceraldehyde 3-phosphate <=> 3-Phospho-D-glyceroyl phosphate. D-Glyceraldehyde 3-phosphate + Orthophosphate + NAD+ <=> 3-Phospho-D-glyceroyl phosphate + NADH + H+ (R01061, EC 1.2.1.12). Catalysed by glyceraldehyde 3-phosphate dehydrogenase (phosphorylating): gap (G7058_01830).
3) 3-Phospho-D-glyceroyl phosphate <=> 3-Phospho-D-glycerate. ATP + 3-Phospho-D-glycerate <=> ADP + 3-Phospho-D-glyceroyl phosphate (R01512, EC 2.7.2.3). Catalysed by phosphoglycerate kinase: G7058_01825.
4) 3-Phospho-D-glycerate <=> 2-Phospho-D-glycerate. 2-Phospho-D-glycerate <=> 3-Phospho-D-glycerate (R01518, EC 5.4.2.12). Catalysed by 2,3-bisphosphoglycerate-independent phosphoglycerate mutase: G7058_01815.
5) 2-Phospho-D-glycerate <=> Phosphoenolpyruvate. 2-Phospho-D-glycerate <=> Phosphoenolpyruvate + H2O (R00658, EC 4.2.1.11). Catalysed by enolase 1/2/3: eno (G7058_01810).
6) Phosphoenolpyruvate <=> Pyruvate. ATP + Pyruvate <=> ADP + Phosphoenolpyruvate (R00200, EC 2.7.1.40). Catalysed by pyruvate kinase: pyk (G7058_11010).

Threonine biosynthesis, aspartate => homoserine => threonine (module M00018, complete in this genome)
1) L-Aspartate <=> 4-Phospho-L-aspartate. Reaction R00480 (G7058_01995), as in step 1 of module M00526.
2) 4-Phospho-L-aspartate <=> L-Aspartate 4-semialdehyde. Reaction R02291 (G7058_02235), as in step 2 of module M00526.
3) L-Aspartate 4-semialdehyde <=> L-Homoserine. L-Homoserine + NAD+ <=> L-Aspartate 4-semialdehyde + NADH + H+ (R01773, EC 1.1.1.3). Catalysed by homoserine dehydrogenase: G7058_02855. Alternatively: L-Homoserine + NADP+ <=> L-Aspartate 4-semialdehyde + NADPH + H+ (R01775, EC 1.1.1.3). Catalysed by homoserine dehydrogenase: G7058_02855.
4) L-Homoserine <=> O-Phospho-L-homoserine. ATP + L-Homoserine <=> ADP + O-Phospho-L-homoserine (R01771, EC 2.7.1.39). Catalysed by homoserine kinase: G7058_02850.
5) O-Phospho-L-homoserine <=> L-Threonine. O-Phospho-L-homoserine + H2O <=> L-Threonine + Orthophosphate (R01466, EC 4.2.3.1). Catalysed by threonine synthase: G7058_09650.

Glucuronate degradation, glucuronate => pyruvate + glyceraldehyde-3P (module M00061, complete in this genome)
1) D-Glucuronate <=> D-Fructuronate (R01482, EC 5.3.1.12). Catalysed by glucuronate isomerase: uxaC (G7058_08195).
2) D-Fructuronate <=> D-Mannonate. D-Mannonate + NAD+ <=> D-Fructuronate + NADH + H+ (R02454, EC 1.1.1.57). Catalysed by fructuronate reductase: G7058_09345.
3) D-Mannonate <=> 2-Dehydro-3-deoxy-D-gluconate. D-Mannonate <=> 2-Dehydro-3-deoxy-D-gluconate + H2O (R05606, EC 4.2.1.8). Catalysed by mannonate dehydratase: uxuA (G7058_08200), uxuA (G7058_09340).
4) 2-Dehydro-3-deoxy-D-gluconate <=> 2-Dehydro-3-deoxy-6-phospho-D-gluconate. ATP + 2-Dehydro-3-deoxy-D-gluconate <=> ADP + 2-Dehydro-3-deoxy-6-phospho-D-gluconate (R01541, EC 2.7.1.45). Catalysed by 2-dehydro-3-deoxygluconokinase: G7058_07980.
5) 2-Dehydro-3-deoxy-6-phospho-D-gluconate <=> Pyruvate + D-Glyceraldehyde 3-phosphate. 2-Dehydro-3-deoxy-6-phospho-D-gluconate <=> D-Glyceraldehyde 3-phosphate + Pyruvate (R05605, EC 4.1.2.14). Catalysed by 2-dehydro-3-deoxyphosphogluconate aldolase / (4S)-4-hydroxy-2-oxoglutarate aldolase: eda (G7058_08190).

Pentose phosphate pathway, oxidative phase, glucose-6P => ribulose-5P (module M00006, complete in this genome)
1) beta-D-Glucose 6-phosphate <=> D-Glucono-1,5-lactone 6-phosphate. beta-D-Glucose 6-phosphate + NADP+ <=> D-Glucono-1,5-lactone 6-phosphate + NADPH + H+ (R02736, EC 1.1.1.363, 1.1.1.49). Catalysed by glucose-6-phosphate 1-dehydrogenase: G7058_10785. Alternatively: beta-D-Glucose 6-phosphate + NAD+ <=> D-Glucono-1,5-lactone 6-phosphate + NADH + H+ (R10907, EC 1.1.1.363). Catalysed by glucose-6-phosphate 1-dehydrogenase: G7058_10785.
2) D-Glucono-1,5-lactone 6-phosphate <=> 6-Phospho-D-gluconate. D-Glucono-1,5-lactone 6-phosphate + H2O <=> 6-Phospho-D-gluconate (R02035, EC 3.1.1.31). Catalysed by 6-phosphogluconolactonase: G7058_01985.
3) 6-Phospho-D-gluconate <=> D-Ribulose 5-phosphate. 6-Phospho-D-gluconate + NADP+ <=> D-Ribulose 5-phosphate + CO2 + NADPH + H+ (R01528, EC 1.1.1.44). Catalysed by 6-phosphogluconate dehydrogenase: gndA (G7058_10860). Alternatively: 6-Phospho-D-gluconate + NAD+ <=> D-Ribulose 5-phosphate + CO2 + NADH + H+ (R10221, EC 1.1.1.343). Catalysed by 6-phosphogluconate dehydrogenase: gndA.

Coenzyme A biosynthesis, pantothenate => CoA (module M00120, complete in this genome)
1) Pantothenate <=> D-4'-Phosphopantothenate. ATP + Pantothenate <=> ADP + D-4'-Phosphopantothenate (R03018, EC 2.7.1.33). Catalysed by type I pantothenate kinase: G7058_10040.
2) D-4'-Phosphopantothenate <=> (R)-4'-Phosphopantothenoyl-L-cysteine. CTP + D-4'-Phosphopantothenate + L-Cysteine <=> CMP + Diphosphate + (R)-4'-Phosphopantothenoyl-L-cysteine (R04231, EC 6.3.2.5). Catalysed by phosphopantothenoylcysteine decarboxylase / phosphopantothenate---cysteine ligase: coaBC (G7058_00885).
3) (R)-4'-Phosphopantothenoyl-L-cysteine <=> Pantetheine 4'-phosphate. (R)-4'-Phosphopantothenoyl-L-cysteine <=> Pantetheine 4'-phosphate + CO2 (R03269, EC 4.1.1.36). Catalysed by phosphopantothenoylcysteine decarboxylase / phosphopantothenate---cysteine ligase: coaBC.
4) Pantetheine 4'-phosphate <=> Dephospho-CoA. ATP + Pantetheine 4'-phosphate <=> Diphosphate + Dephospho-CoA (R03035, EC 2.7.7.3). Catalysed by pantetheine-phosphate adenylyltransferase: coaD (G7058_02310).
5) Dephospho-CoA <=> CoA. ATP + Dephospho-CoA <=> ADP + CoA (R00130, EC 2.7.1.24). Catalysed by dephospho-CoA kinase: G7058_03055.

C1-unit interconversion, prokaryotes (module M00140, complete in this genome)
1) Tetrahydrofolate <=> 5,10-Methylenetetrahydrofolate. 5,10-Methylenetetrahydrofolate + Glycine + H2O <=> Tetrahydrofolate + L-Serine (R00945, EC 2.1.2.1). Catalysed by glycine hydroxymethyltransferase: G7058_01915.
2) 5,10-Methylenetetrahydrofolate <=> 5,10-Methenyltetrahydrofolate. 5,10-Methylenetetrahydrofolate + NADP+ <=> 5,10-Methenyltetrahydrofolate + NADPH (R01220, EC 1.5.1.5). Catalysed by methylenetetrahydrofolate dehydrogenase (NADP+) / methenyltetrahydrofolate cyclohydrolase: folD (G7058_11470).
3) 5,10-Methenyltetrahydrofolate <=> 10-Formyltetrahydrofolate. 5,10-Methenyltetrahydrofolate + H2O <=> 10-Formyltetrahydrofolate + H+ (R01655, EC 3.5.4.9). Catalysed by methylenetetrahydrofolate dehydrogenase (NADP+) / methenyltetrahydrofolate cyclohydrolase: folD.
4) 10-Formyltetrahydrofolate <=> Tetrahydrofolate. Tetrahydrofolate + Formate + ATP <=> ADP + Orthophosphate + 10-Formyltetrahydrofolate (R00943, EC 6.3.4.3). Catalysed by formate--tetrahydrofolate ligase: G7058_01130.

Glycine cleavage system (module M00621, complete in this genome)
1) Glycine + Lipoylprotein <=> [Protein]-S8-aminomethyldihydrolipoyllysine + CO2 (R03425, EC 1.4.4.2). Catalysed by glycine cleavage system P protein (glycine dehydrogenase) subunit 1: G7058_10245; glycine cleavage system P protein (glycine dehydrogenase) subunit 2: G7058_10250.
2) [Protein]-S8-aminomethyldihydrolipoyllysine + Tetrahydrofolate <=> Dihydrolipoylprotein + 5,10-Methylenetetrahydrofolate + Ammonia (R04125, EC 2.1.2.10). Catalysed by glycine cleavage system T protein (aminomethyltransferase): gcvT (G7058_10235).
3) Dihydrolipoylprotein <=> Lipoylprotein. Dihydrolipoylprotein + NAD+ <=> Lipoylprotein + NADH + H+ (R03815, EC 1.8.1.4). Catalysed by dihydrolipoyl dehydrogenase: lpdA (G7058_02365).
4) From the substrate of step 2: Glycine + Tetrahydrofolate <=> Ammonia + 5,10-Methylenetetrahydrofolate. Glycine + Tetrahydrofolate + NAD+ <=> 5,10-Methylenetetrahydrofolate + Ammonia + CO2 + NADH + H+ (R01221, EC 1.4.1.27). Catalysed by glycine cleavage system P protein (glycine dehydrogenase) subunit 1: G7058_10245; glycine cleavage system P protein (glycine dehydrogenase) subunit 2: G7058_10250; dihydrolipoyl dehydrogenase: lpdA; glycine cleavage system T protein (aminomethyltransferase): gcvT; glycine cleavage system H protein: G7058_01625, gcvH (G7058_10240).

Galactose degradation, Leloir pathway, galactose => alpha-D-glucose-1P (module M00632, complete in this genome)
1) D-Galactose <=> alpha-D-Galactose (R10619, EC 5.1.3.3). Catalysed by aldose 1-epimerase: G7058_05110.
2) alpha-D-Galactose <=> alpha-D-Galactose 1-phosphate. ATP + alpha-D-Galactose <=> ADP + alpha-D-Galactose 1-phosphate (R01092, EC 2.7.1.6). Catalysed by galactokinase: G7058_09025.
3) alpha-D-Galactose 1-phosphate + UDP-glucose <=> UDP-alpha-D-galactose + D-Glucose 1-phosphate. UDP-glucose + alpha-D-Galactose 1-phosphate <=> D-Glucose 1-phosphate + UDP-alpha-D-galactose (R00955, EC 2.7.7.12). Catalysed by UDPglucose--hexose-1-phosphate uridylyltransferase: G7058_05040, galT (G7058_09020).
4) UDP-alpha-D-galactose <=> UDP-glucose. UDP-glucose <=> UDP-alpha-D-galactose (R00291, EC 5.1.3.2). Catalysed by UDP-glucose 4-epimerase: galE (G7058_03575).

Fatty acid biosynthesis, initiation (module M00082, complete in this genome)
1) Acetyl-CoA <=> Malonyl-CoA. ATP + Acetyl-CoA + HCO3- <=> ADP + Orthophosphate + Malonyl-CoA (R00742, EC 6.4.1.2). Catalysed by acetyl-CoA carboxylase, biotin carboxylase subunit: G7058_00350; acetyl-CoA carboxylase carboxyl transferase subunit alpha: accA (G7058_00360); acetyl-CoA carboxylase carboxyl transferase subunit beta: G7058_00355; acetyl-CoA carboxylase biotin carboxyl carrier protein: accB (G7058_00340).
2) Malonyl-CoA <=> Malonyl-[acyl-carrier protein]. Malonyl-CoA + Acyl-carrier protein <=> CoA + Malonyl-[acyl-carrier protein] (R01626, EC 2.3.1.39). Catalysed by [acyl-carrier-protein] S-malonyltransferase: fabD (G7058_00325).
3) From the substrate of step 1: Acetyl-CoA <=> Acetyl-[acyl-carrier protein]. Reaction R01624. No gene is listed for this step.
4) Acetyl-[acyl-carrier protein] + Malonyl-[acyl-carrier protein] <=> Acetoacetyl-[acp]. Reaction R04355 (fabF), as in step 1 of module M00083.
- Alternative to steps 3-4: Acetyl-CoA + Malonyl-[acyl-carrier protein] <=> Acetoacetyl-[acp]. Acetyl-CoA + Malonyl-[acyl-carrier protein] <=> Acetoacetyl-[acp] + CoA + CO2 (R10707, EC 2.3.1.180). Catalysed by 3-oxoacyl-[acyl-carrier-protein] synthase III: G7058_00310.

dTDP-L-Rha biosynthesis, Glc-1P => dTDP-L-Rha (module M00793, complete in this genome)
1) D-Glucose 1-phosphate <=> dTDP-glucose. dTTP + D-Glucose 1-phosphate <=> Diphosphate + dTDP-glucose (R02328, EC 2.7.7.24). Catalysed by glucose-1-phosphate thymidylyltransferase: rfbA (G7058_03605), G7058_03610.
2) dTDP-glucose <=> dTDP-4-oxo-6-deoxy-D-glucose. dTDP-glucose <=> dTDP-4-oxo-6-deoxy-D-glucose + H2O (R06513, EC 4.2.1.46). Catalysed by dTDP-glucose 4,6-dehydratase: rfbB (G7058_03595).
3) dTDP-4-oxo-6-deoxy-D-glucose <=> dTDP-4-dehydro-beta-L-rhamnose (R06514, EC 5.1.3.13). Catalysed by dTDP-4-dehydrorhamnose 3,5-epimerase: rfbC (G7058_03600).
4) dTDP-4-dehydro-beta-L-rhamnose <=> dTDP-L-rhamnose. dTDP-L-rhamnose + NADP+ <=> dTDP-4-dehydro-beta-L-rhamnose + NADPH + H+ (R02777, EC 1.1.1.133). Catalysed by dTDP-4-dehydrorhamnose reductase: rfbD (G7058_03590).

Glycogen biosynthesis, glucose-1P => glycogen/starch (module M00854, complete in this genome)
1) D-Glucose 1-phosphate <=> UDP-glucose. UTP + D-Glucose 1-phosphate <=> Diphosphate + UDP-glucose (R00289, EC 2.7.7.9). Catalysed by UTP--glucose-1-phosphate uridylyltransferase: galU (G7058_03570), galU (G7058_04815).
2) UDP-glucose <=> Amylose. Reaction R00292. No gene is listed for this step.
3) From the substrate of step 1: D-Glucose 1-phosphate <=> ADP-glucose. ATP + D-Glucose 1-phosphate <=> Diphosphate + ADP-glucose (R00948, EC 2.7.7.27). Catalysed by glucose-1-phosphate adenylyltransferase: G7058_10660, glgD (G7058_10665).
4) ADP-glucose <=> Amylose. ADP-glucose + Amylose <=> ADP + Amylose (R02421, EC 2.4.1.21). Catalysed by starch synthase: glgA (G7058_10670).
5) Amylose <=> Starch (R02110, EC 2.4.1.18). Catalysed by 1,4-alpha-glucan branching enzyme: glgB (G7058_10655).

C10-C20 isoprenoid biosynthesis, bacteria (module M00364, complete in this genome)
1) Dimethylallyl diphosphate + Isopentenyl diphosphate <=> Geranyl diphosphate. Dimethylallyl diphosphate + Isopentenyl diphosphate <=> Diphosphate + Geranyl diphosphate (R01658, EC 2.5.1.1). Catalysed by geranylgeranyl diphosphate synthase, type II: G7058_11485.
2) Geranyl diphosphate + Isopentenyl diphosphate <=> trans,trans-Farnesyl diphosphate. Geranyl diphosphate + Isopentenyl diphosphate <=> Diphosphate + trans,trans-Farnesyl diphosphate (R02003, EC 2.5.1.10). Catalysed by geranylgeranyl diphosphate synthase, type II: G7058_11485.
3) trans,trans-Farnesyl diphosphate + Isopentenyl diphosphate <=> Geranylgeranyl diphosphate. trans,trans-Farnesyl diphosphate + Isopentenyl diphosphate <=> Diphosphate + Geranylgeranyl diphosphate (R02061, EC 2.5.1.29). Catalysed by geranylgeranyl diphosphate synthase, type II: G7058_11485.

Proline biosynthesis, glutamate => proline (module M00015, complete in this genome)
1) L-Glutamate <=> L-Glutamyl 5-phosphate. ATP + L-Glutamate <=> ADP + L-Glutamyl 5-phosphate (R00239, EC 2.7.2.11). Catalysed by glutamate 5-kinase: proB (G7058_06805).
2) L-Glutamyl 5-phosphate <=> L-Glutamate 5-semialdehyde. L-Glutamate 5-semialdehyde + Orthophosphate + NADP+ <=> L-Glutamyl 5-phosphate + NADPH + H+ (R03313, EC 1.2.1.41). Catalysed by glutamate-5-semialdehyde dehydrogenase: G7058_06800.
3) L-Glutamate 5-semialdehyde <=> (S)-1-Pyrroline-5-carboxylate. L-Glutamate 5-semialdehyde <=> (S)-1-Pyrroline-5-carboxylate + H2O (R03314). Non-enzymatic.
4) (S)-1-Pyrroline-5-carboxylate <=> L-Proline. L-Proline + NADP+ <=> (S)-1-Pyrroline-5-carboxylate + NADPH + H+ (R01251, EC 1.5.1.2). Catalysed by pyrroline-5-carboxylate reductase: proC (G7058_03360).

UDP-Glc biosynthesis, Glc => UDP-Glc (module M00549, complete in this genome)
1) alpha-D-Glucose <=> alpha-D-Glucose 6-phosphate. ATP + alpha-D-Glucose <=> ADP + alpha-D-Glucose 6-phosphate (R01786, EC 2.7.1.2). Catalysed by glucokinase: G7058_10840.
2) alpha-D-Glucose 6-phosphate <=> D-Glucose 1-phosphate. D-Glucose 1-phosphate <=> alpha-D-Glucose 6-phosphate (R00959, EC 5.4.2.2). Catalysed by phosphoglucomutase: G7058_04790.
3) D-Glucose 1-phosphate <=> UDP-glucose. Reaction R00289 (galU), as in step 1 of module M00854.

Phosphatidylethanolamine (PE) biosynthesis, PA => PS => PE (module M00093, complete in this genome)
1) Phosphatidate <=> CDP-diacylglycerol. CTP + Phosphatidate <=> Diphosphate + CDP-diacylglycerol (R01799, EC 2.7.7.41). Catalysed by phosphatidate cytidylyltransferase: G7058_00565.
2) CDP-diacylglycerol <=> Phosphatidylserine. CDP-diacylglycerol + L-Serine <=> CMP + Phosphatidylserine (R01800, EC 2.7.8.8). Catalysed by CDP-diacylglycerol---serine O-phosphatidyltransferase: G7058_05215.
3) Phosphatidylserine <=> Phosphatidylethanolamine. Phosphatidylserine <=> Phosphatidylethanolamine + CO2 (R02055, EC 4.1.1.65). Catalysed by phosphatidylserine decarboxylase: G7058_05210.

Cysteine biosynthesis, serine => cysteine (module M00021, complete in this genome)
1) L-Serine <=> O-Acetyl-L-serine. L-Serine + Acetyl-CoA <=> O-Acetyl-L-serine + CoA (R00586, EC 2.3.1.30). Catalysed by serine O-acetyltransferase: G7058_01370.
2) O-Acetyl-L-serine + Hydrogen sulfide <=> L-Cysteine. O-Acetyl-L-serine + Hydrogen sulfide <=> L-Cysteine + Acetate (R00897, EC 2.5.1.47). Catalysed by cysteine synthase: cysK (G7058_01375), G7058_08425.

Phosphate acetyltransferase-acetate kinase pathway, acetyl-CoA => acetate (module M00579, complete in this genome)
1) Acetyl-CoA <=> Acetyl phosphate. Acetyl-CoA + Orthophosphate <=> CoA + Acetyl phosphate (R00230, EC 2.3.1.8). Catalysed by phosphate acetyltransferase: pta (G7058_09905).
2) Acetyl phosphate <=> Acetate. ATP + Acetate <=> ADP + Acetyl phosphate (R00315, EC 2.7.2.1). Catalysed by acetate kinase: G7058_02540.

UDP-GlcA/GalA biosynthesis, UDP-Glc => UDP-GlcA => UDP-GalA (module M00999, complete in this genome)
1) UDP-glucose <=> UDP-glucuronate. UDP-glucose + H2O + 2 NAD+ <=> UDP-glucuronate + 2 NADH + 2 H+ (R00286, EC 1.1.1.22). Catalysed by UDPglucose 6-dehydrogenase: G7058_03565.
2) UDP-glucuronate <=> UDP-D-galacturonate (R01385, EC 5.1.3.6). Catalysed by UDP-glucuronate 4-epimerase: G7058_03620.

Pentose phosphate pathway (Pentose phosphate cycle) (module M00004, partly present)
1) beta-D-Glucose 6-phosphate <=> D-Glucono-1,5-lactone 6-phosphate. Reaction R02736 (G7058_10785), as in step 1 of module M00006. Alternatively: Reaction R10907 (G7058_10785), as in step 1 of module M00006.
2) D-Glucono-1,5-lactone 6-phosphate <=> 6-Phospho-D-gluconate. Reaction R02035 (G7058_01985), as in step 2 of module M00006.
3) 6-Phospho-D-gluconate <=> D-Ribulose 5-phosphate. Reaction R01528 (gndA), as in step 3 of module M00006. Alternatively: Reaction R10221 (gndA), as in step 3 of module M00006.
4) D-Ribulose 5-phosphate <=> D-Xylulose 5-phosphate (R01529, EC 5.1.3.1). Catalysed by ribulose-phosphate 3-epimerase: G7058_02125.
5) From the product of step 3: D-Ribulose 5-phosphate <=> D-Ribose 5-phosphate. D-Ribose 5-phosphate <=> D-Ribulose 5-phosphate (R01056, EC 5.3.1.6). Catalysed by ribose 5-phosphate isomerase A: rpiA (G7058_09985).
6) D-Ribose 5-phosphate + D-Xylulose 5-phosphate <=> Sedoheptulose 7-phosphate + D-Glyceraldehyde 3-phosphate. Sedoheptulose 7-phosphate + D-Glyceraldehyde 3-phosphate <=> D-Ribose 5-phosphate + D-Xylulose 5-phosphate (R01641, EC 2.2.1.1). Catalysed by transketolase: tkt (G7058_05095).
7) Sedoheptulose 7-phosphate + D-Glyceraldehyde 3-phosphate <=> D-Erythrose 4-phosphate + D-Fructose 6-phosphate. Reaction R08575. No gene is listed for this step.
8) D-Erythrose 4-phosphate + D-Xylulose 5-phosphate <=> D-Fructose 6-phosphate + D-Glyceraldehyde 3-phosphate. D-Fructose 6-phosphate + D-Glyceraldehyde 3-phosphate <=> D-Erythrose 4-phosphate + D-Xylulose 5-phosphate (R01067, EC 2.2.1.1). Catalysed by transketolase: tkt.
9) D-Fructose 6-phosphate <=> alpha-D-Glucose 6-phosphate. alpha-D-Glucose 6-phosphate <=> D-Fructose 6-phosphate (R13199, EC 5.3.1.9). Catalysed by glucose-6-phosphate isomerase: G7058_01305.
10) alpha-D-Glucose 6-phosphate <=> beta-D-Glucose 6-phosphate (R02739, EC 5.3.1.9). Catalysed by glucose-6-phosphate isomerase: G7058_01305.

Gluconeogenesis, oxaloacetate => fructose-6P (module M00003, partly present)
1) Oxaloacetate <=> Phosphoenolpyruvate. ATP + Oxaloacetate <=> ADP + Phosphoenolpyruvate + CO2 (R00341, EC 4.1.1.49). Catalysed by phosphoenolpyruvate carboxykinase (ATP): G7058_11255.
2) Phosphoenolpyruvate <=> 2-Phospho-D-glycerate. Reaction R00658 (eno), as in step 5 of module M00002.
3) 2-Phospho-D-glycerate <=> 3-Phospho-D-glycerate. Reaction R01518 (G7058_01815), as in step 4 of module M00002.
4) 3-Phospho-D-glycerate <=> 3-Phospho-D-glyceroyl phosphate. Reaction R01512 (G7058_01825), as in step 3 of module M00002.
5) 3-Phospho-D-glyceroyl phosphate <=> D-Glyceraldehyde 3-phosphate. Reaction R01061 (gap), as in step 2 of module M00002.
6) D-Glyceraldehyde 3-phosphate <=> Glycerone phosphate. Reaction R01015 (G7058_01820), as in step 1 of module M00002.
7) Glycerone phosphate + D-Glyceraldehyde 3-phosphate <=> D-Fructose 1,6-bisphosphate. Reaction R01068. No gene is listed for this step.
8) D-Fructose 1,6-bisphosphate <=> D-Fructose 6-phosphate. D-Fructose 1,6-bisphosphate + H2O <=> D-Fructose 6-phosphate + Orthophosphate (R00762, EC 3.1.3.11). Catalysed by fructose-1,6-bisphosphatase III: G7058_01770.

Shikimate pathway, phosphoenolpyruvate + erythrose-4P => chorismate (module M00022, partly present)
1) Phosphoenolpyruvate + D-Erythrose 4-phosphate <=> 2-Dehydro-3-deoxy-D-arabino-heptonate 7-phosphate. Phosphoenolpyruvate + D-Erythrose 4-phosphate + H2O <=> 2-Dehydro-3-deoxy-D-arabino-heptonate 7-phosphate + Orthophosphate (R01826, EC 2.5.1.54). Catalysed by 3-deoxy-7-phosphoheptulonate synthase: G7058_08785; 3-deoxy-7-phosphoheptulonate synthase: aroF (G7058_01465).
